AGORA2 Staphylococcus aureus subsp aureus CIG1267: Purine synthesis
Organism: Staphylococcus aureus subsp aureus CIG1267
11 reactions and 12 genes.

reaction | equation | compartment | EC | gene rule | PMID
adenylsuccinate lyase | N6-(1,2-Dicarboxyethyl)-AMP <-> AMP + Fumarate | cytosol | 4.3.2.2 | DH62_RS17575 | -
adenylosuccinate lyase | (S)-2-[5-Amino-1-(5-phospho-D-ribosyl)imidazole-4-carboxamido]succinate <-> 5-Amino-1-(5-Phospho-D-ribosyl)imidazole-4-carboxamide + Fumarate | cytosol | 4.3.2.2 | DH62_RS17575 | -
Phosphoribosylaminoimidazolecarboxamide Formyltransferase | 10-Formyltetrahydrofolate + 5-Amino-1-(5-Phospho-D-ribosyl)imidazole-4-carboxamide <-> 5-Formamido-1-(5-phospho-D-ribosyl)imidazole-4-carboxamide + 5,6,7,8-Tetrahydrofolate | cytosol | 2.1.2.3 | 931452.3.1551_12.peg | -
IMP Cyclohydrolase | H2O + IMP <-> 5-Formamido-1-(5-phospho-D-ribosyl)imidazole-4-carboxamide | cytosol | 2.1.2.3, 3.5.4.10 | 931452.3.1551_12.peg | -
Glutamine Phosphoribosyldiphosphate Amidotransferase | L-glutamine + H2O + 5-Phospho-alpha-D-ribose 1-diphosphate -> L-glutamate + Diphosphate + 5-Phospho-beta-D-ribosylamine | cytosol | 2.4.2.14 | 931452.3.1548.peg | -
phosphoribosylglycinamide synthetase | ATP + Glycine + 5-Phospho-beta-D-ribosylamine -> ADP + N1-(5-Phospho-D-ribosyl)glycinamide + H+ + phosphate | cytosol | 6.3.4.13 | 931452.3.1552.peg | -
phosphoribosylglycinamide formyltransferase, irreversible | 10-Formyltetrahydrofolate + N1-(5-Phospho-D-ribosyl)glycinamide -> N2-Formyl-N1-(5-phospho-D-ribosyl)glycinamide + H+ + 5,6,7,8-Tetrahydrofolate | cytosol | 2.1.2.2 | 931452.3.1550_3.peg | -
Phosphoribosylformylglycinamidine Synthase | ATP + N2-Formyl-N1-(5-phospho-D-ribosyl)glycinamide + L-glutamine + H2O -> ADP + 2-(Formamido)-N1-(5-phospho-D-ribosyl)acetamidine + L-glutamate + H+ + phosphate | cytosol | 6.3.5.3 | 931452.3.1545_7.peg or 931452.3.1546_6.peg or 931452.3.1547_5.peg | -
phosphoribosylaminoimidazole synthase | ATP + 2-(Formamido)-N1-(5-phospho-D-ribosyl)acetamidine -> ADP + 5-amino-1-(5-phospho-D-ribosyl)imidazole + 2 H+ + phosphate | cytosol | 6.3.3.1 | 931452.3.1549_8.peg | -
Phosphoribosylaminoimidazole carboxylase | 5-amino-1-(5-phospho-D-ribosyl)imidazole + ATP + Bicarbonate -> 5-amino-1-(5-phospho-D-ribosyl)imidazole-4-carboxylate + ADP + H+ + phosphate | cytosol | 4.1.1.21 | 931452.3.1542_22.peg or 931452.3.1543_15.peg | -
phosphoribosylaminoimidazolesuccinocarboxamide synthase | 5-amino-1-(5-phospho-D-ribosyl)imidazole-4-carboxylate + L-aspartate + ATP -> (S)-2-[5-Amino-1-(5-phospho-D-ribosyl)imidazole-4-carboxamido]succinate + ADP + H+ + phosphate | cytosol | 6.3.2.6 | 931452.3.1544_10.peg | -